One subsystem of Path2Models BMID000000140674, a genome-scale metabolic model of Methanospirillum hungatei JF-1 (strain ATCC 27890 / DSM 864 / NBRC 100397 / JF-1): 38 reactions and 53 genes.
The model assigns no subsystems; reactions are grouped by the KEGG pathway of their KEGG reaction, so a group may be only a fragment of its pathway. Arrows are two-way because the pipeline did not curate directions.

reaction | equation | compartment | EC | gene rule | PMID
Acetyl-CoA:acetyl-CoA C-acetyltransferase | CoA + acetoacetyl-CoA(4-) <=> 2 acetyl-CoA(4-) | intracellular | 2.3.1.16, 2.3.1.9 | MHUN_RS00780 [Mhun_0150] | -
pyruvate:ferredoxin 2-oxidoreductase (CoA-acetylating) | H(+) + CO(2) + reduced ferredoxin + acetyl-CoA(4-) <=> CoA + oxidized ferredoxin + pyruvate | intracellular | 1.2.7.-, 1.2.7.1 | MHUN_RS02340 [Mhun_0450] or MHUN_RS02345 [Mhun_0451] or MHUN_RS02350 [Mhun_0452] or MHUN_RS02355 [Mhun_0453] or MHUN_RS19240 [Mhun_2393] or MHUN_RS12465 [Mhun_2394] or porA [Mhun_2395] or MHUN_RS12475 [Mhun_2396] or MHUN_RS13750 [Mhun_2635] | -
ATP:pyruvate 2-O-phosphotransferase | pyruvate + ATP <=> H(+) + ADP + phosphoenolpyruvate | intracellular | 2.7.1.40 | pyk [Mhun_0465] or ndk [Mhun_1604] or ppsA [Mhun_2610] or MetaCyc_GH0L_473_MONOMER | -
phosphate:oxaloacetate carboxy-lyase (adding phosphate;phosphoenolpyruvate-forming) | H(+) + oxaloacetate + phosphate <=> CO(2) + H2O + phosphoenolpyruvate | intracellular | 4.1.1.31 | ppcA [Mhun_0174] | -
(S)-malate:NAD+ oxidoreductase (decarboxylating) | NAD(+) + (S)-malate <=> NADH(2-) + CO(2) + pyruvate | intracellular | 1.1.1.38, 1.1.1.39, 1.1.1.40, 4.1.1.3 | MHUN_RS00765 [Mhun_0147] or MetaCyc_GH0L_1180_MONOMER or MetaCyc_GH0L_155_MONOMER | -
pyruvate:thiamin diphosphate acetaldehydetransferase (decarboxylating) | H(+) + H(+) + pyruvate + Thiamine diphosphate <=> CO(2) + 2-Hydroxyethyl-ThPP | intracellular | 1.2.4.1, 2.2.1.6, 4.1.1.1 | ilvN [Mhun_1241] or ilvB [Mhun_1242] or MHUN_RS13750 [Mhun_2635] or MHUN_RS02340 [Mhun_0450] or MHUN_RS02345 [Mhun_0451] or MHUN_RS02350 [Mhun_0452] or MHUN_RS02355 [Mhun_0453] or MHUN_RS19240 [Mhun_2393] or MHUN_RS12465 [Mhun_2394] or porA [Mhun_2395] or MHUN_RS12475 [Mhun_2396] | -
R03270 | H(+) + [Dihydrolipoyllysine-residue acetyltransferase] S-acetyldihydrolipoyllysine + Thiamine diphosphate <=> 2-Hydroxyethyl-ThPP + Enzyme N6-(lipoyl)lysine | intracellular | 1.2.4.1 | MHUN_RS13750 [Mhun_2635] or MHUN_RS02340 [Mhun_0450] or MHUN_RS02345 [Mhun_0451] or MHUN_RS02350 [Mhun_0452] or MHUN_RS02355 [Mhun_0453] or MHUN_RS19240 [Mhun_2393] or MHUN_RS12465 [Mhun_2394] or porA [Mhun_2395] or MHUN_RS12475 [Mhun_2396] | -
enzyme N6-(dihydrolipoyl)lysine:NAD+ oxidoreductase | H(+) + NADH(2-) + Enzyme N6-(lipoyl)lysine <=> dihydrolipoylprotein + NAD(+) | intracellular | 1.8.1.4 | MHUN_RS13750 [Mhun_2635] or MHUN_RS00490 [Mhun_0091] or MHUN_RS00495 [Mhun_0092] or MHUN_RS00500 [Mhun_0093] or MHUN_RS00505 [Mhun_0094] or MHUN_RS15635 [Mhun_2992] or MHUN_RS15640 [Mhun_2993] or MHUN_RS02340 [Mhun_0450] or MHUN_RS02345 [Mhun_0451] or MHUN_RS02350 [Mhun_0452] or MHUN_RS02355 [Mhun_0453] or MHUN_RS19240 [Mhun_2393] or MHUN_RS12465 [Mhun_2394] or porA [Mhun_2395] or MHUN_RS12475 [Mhun_2396] | -
acetyl-CoA:enzyme N6-(dihydrolipoyl)lysine S-acetyltransferase | dihydrolipoylprotein + acetyl-CoA(4-) <=> CoA + [Dihydrolipoyllysine-residue acetyltransferase] S-acetyldihydrolipoyllysine | intracellular | 2.3.1.12 | MHUN_RS13750 [Mhun_2635] or MHUN_RS02340 [Mhun_0450] or MHUN_RS02345 [Mhun_0451] or MHUN_RS02350 [Mhun_0452] or MHUN_RS02355 [Mhun_0453] or MHUN_RS19240 [Mhun_2393] or MHUN_RS12465 [Mhun_2394] or porA [Mhun_2395] or MHUN_RS12475 [Mhun_2396] | -
(S)-malate:NAD+ oxidoreductase | H(+) + NADH(2-) + oxaloacetate <=> NAD(+) + (S)-malate | intracellular | 1.1.1.299, 1.1.1.37, 1.1.1.38 | MHUN_RS06060 [Mhun_1155] or MHUN_RS12195 [Mhun_2343] or MetaCyc_GH0L_2374_MONOMER | -
(S)-malate hydro-lyase (fumarate-forming) | H2O + fumarate(2-) <=> (S)-malate | intracellular | 4.2.1.2 | MHUN_RS00480 [Mhun_0089] or MHUN_RS00485 [Mhun_0090] or MetaCyc_GH0L_96_MONOMER | -
(S)-malate:NADP+ oxidoreductase | H(+) + oxaloacetate + NADPH <=> NADP(+) + (S)-malate | intracellular | 1.1.1.299, 1.1.1.82 | MHUN_RS06060 [Mhun_1155] or MHUN_RS12195 [Mhun_2343] or MetaCyc_GH0L_1180_MONOMER | -
(S)-Malate:NADP+ oxidoreductase(oxaloacetate-decarboxylating) | CO(2) + pyruvate + NADPH <=> NADP(+) + (S)-malate | intracellular | 1.1.1.38, 1.1.1.39, 1.1.1.40, 4.1.1.3 | MetaCyc_GH0L_1180_MONOMER | -
Acetaldehyde:NAD+ oxidoreductase | H2O + acetaldehyde + NAD(+) <=> 2 H(+) + NADH(2-) + acetate | intracellular | 1.17.1.4, 1.2.1.18, 1.2.1.19, 1.2.1.21, 1.2.1.22, 1.2.1.24, 1.2.1.28, 1.2.1.3, 1.2.1.31, 1.2.1.32, 1.2.1.36, 1.2.1.39, 1.2.1.41, 1.2.1.46, 1.2.1.47, 1.2.1.48, 1.2.1.5, 1.2.1.69, 1.2.1.8, 1.5.1.12 | MetaCyc_GH0L_476_MONOMER or MetaCyc_GH0L_1805_MONOMER | -
ATP:acetate adenylyltransferase | H(+) + acetate + ATP <=> diphosphate(3-) + acetyl AMP | intracellular | 6.2.1.1 | acs [Mhun_0352] or acs [Mhun_0567] or MHUN_RS03105 [Mhun_0592] or acs [Mhun_1721] or MHUN_RS12455 [Mhun_2392] | -
acetyl adenylate:CoA acetyltransferase | H(+) + AMP + acetyl-CoA(4-) <=> CoA + acetyl AMP | intracellular | 6.2.1.1 | acs [Mhun_0352] or acs [Mhun_0567] or MHUN_RS03105 [Mhun_0592] or acs [Mhun_1721] or MHUN_RS12455 [Mhun_2392] | -
ATP:pyruvate,phosphate phosphotransferase | pyruvate + ATP + phosphate <=> H(+) + diphosphate(3-) + AMP + phosphoenolpyruvate | intracellular | 2.7.9.1 | ppdK [Mhun_1141] or MetaCyc_GH0L_1162_MONOMER | -
ATP:pyruvate,water phosphotransferase | H2O + pyruvate + ATP <=> 2 H(+) + AMP + phosphoenolpyruvate + phosphate | intracellular | 2.7.9.2 | ppsA [Mhun_2610] or pyk [Mhun_0465] or MetaCyc_GH0L_2650_MONOMER | -
NTP:pyruvate O2-phosphotransferase | pyruvate + ribonucleoside triphosphate <=> ribonucleoside diphosphate + phosphoenolpyruvate | intracellular | 2.7.1.40 | pyk [Mhun_0465] or ppsA [Mhun_2610] | -
ATP:oxaloacetate carboxy-lyase (transphosphorylating;phosphoenolpyruvate-forming) | CO(2) + ADP + phosphoenolpyruvate <=> ATP + oxaloacetate | intracellular | 4.1.1.49 | ppcA [Mhun_0174] or MetaCyc_GH0L_182_MONOMER | -
Pyruvate:carbon-dioxide ligase (ADP-forming) | pyruvate + ATP + bicarbonate <=> H(+) + oxaloacetate + ADP + phosphate | intracellular | 6.4.1.1 | MHUN_RS16635 [Mhun_3189] or MHUN_RS16640 [Mhun_3190] or MetaCyc_GH0L_3236_MONOMER | -
GTP:oxaloacetate carboxy-lyase (adding GTP;phosphoenolpyruvate-forming) | H(+) + oxaloacetate + GTP <=> CO(2) + GDP(2-) + phosphoenolpyruvate | intracellular | 4.1.1.32 | ppcA [Mhun_0174] or MetaCyc_GH0L_182_MONOMER | -
ITP:oxaloacetate carboxy-lyase (adding ITP; phosphoenolpyruvate-forming) | H(+) + CO(2) + phosphoenolpyruvate + IDP <=> ITP(3-) + oxaloacetate | intracellular | 4.1.1.32, 4.1.1.49 | ppcA [Mhun_0174] | -
oxaloacetate carboxy-lyase (pyruvate-forming) | H(+) + oxaloacetate <=> CO(2) + pyruvate | intracellular | 1.1.1.38, 1.1.1.40, 4.1.1.-, 4.1.1.3 | MHUN_RS16635 [Mhun_3189] or MHUN_RS16640 [Mhun_3190] or MetaCyc_GH0L_3235_MONOMER | -
diphosphate:oxaloacetate carboxy-lyase (transphosphorylating;phosphoenolpyruvate-forming) | CO(2) + phosphoenolpyruvate + phosphate <=> diphosphate(3-) + oxaloacetate | intracellular | 4.1.1.38 | MetaCyc_GH0L_182_MONOMER | -
Acetyl-CoA:formate C-acetyltransferase | CoA + pyruvate <=> acetyl-CoA(4-) + formate | intracellular | 1.97.1.4, 2.3.1.54 | MHUN_RS02340 [Mhun_0450] or MHUN_RS02345 [Mhun_0451] or MHUN_RS02350 [Mhun_0452] or MHUN_RS02355 [Mhun_0453] or MHUN_RS19240 [Mhun_2393] or MHUN_RS12465 [Mhun_2394] or porA [Mhun_2395] or MHUN_RS12475 [Mhun_2396] or MHUN_RS13750 [Mhun_2635] | -
acetyl-CoA:3-methyl-2-oxobutanoate C-acetyltransferase (thioester-hydrolysing, carboxymethyl-forming) | H2O + acetyl-CoA(4-) + 3-methyl-2-oxobutanoate <=> H(+) + CoA + (2S)-2-isopropylmalate(2-) | intracellular | 2.3.3.13, 4.1.3.12 | MHUN_RS12280 [Mhun_2360] or MetaCyc_GH0L_1271_MONOMER | -
acetyl-CoA:2-oxoglutarate C-acetyltransferase (thioester-hydrolysing, carboxymethyl forming) | H2O + 2-oxoglutarate + acetyl-CoA(4-) <=> H(+) + (2R)-homocitrate + CoA | intracellular | 2.3.3.14, 4.1.3.21 | MHUN_RS09400 [Mhun_1801] or MetaCyc_GH0L_1271_MONOMER | -
Acetate:CoA ligase (ADP-forming) | CoA + acetate + ATP <=> acetyl-CoA(4-) + ADP + phosphate | intracellular | 6.2.1.13 | acs [Mhun_0352] or acs [Mhun_0567] or MHUN_RS03105 [Mhun_0592] or acs [Mhun_1721] or MHUN_RS12455 [Mhun_2392] or MetaCyc_GH0L_704_MONOMER | -
acetaldehyde:NAD+ oxidoreductase (CoA-acetylating) | H(+) + NADH(2-) + acetyl-CoA(4-) <=> CoA + acetaldehyde + NAD(+) | intracellular | 1.2.1.10 | MetaCyc_GH0L_476_MONOMER or MetaCyc_GH0L_1805_MONOMER | -
(S)-Lactate:NAD+ oxidoreductase | H(+) + NADH(2-) + pyruvate <=> (S)-lactate + NAD(+) | intracellular | 1.1.1.27 | MetaCyc_GH0L_1180_MONOMER | -
(S)-lactaldehyde:NAD+ oxidoreductase | H2O + (S)-lactaldehyde + NAD(+) <=> 2 H(+) + NADH(2-) + (S)-lactate | intracellular | 1.2.1.-, 1.2.1.21, 1.2.1.22 | - | -
(R)-Lactaldehyde:NAD+ 2-oxidoreductase | H2O + NAD(+) + (R)-lactaldehyde <=> 2 H(+) + NADH(2-) + (R)-lactate | intracellular | 1.2.1.21, 1.2.1.23 | - | -
Acetyl-CoA hydrolase | H2O + acetyl-CoA(4-) <=> H(+) + CoA + acetate | intracellular | 3.1.2.1 | MetaCyc_GH0L_1581_MONOMER | -
Acetyl phosphate phosphohydrolase | H2O + acetyl phosphate(2-) <=> H(+) + acetate + phosphate | intracellular | 3.6.1.7 | MHUN_RS06355 [Mhun_1211] | -
ATP:acetate phosphotransferase | acetyl phosphate(2-) + ADP <=> acetate + ATP | intracellular | 2.7.2.1, 2.7.2.15 | - | -
acetyl-CoA:phosphate acetyltransferase | CoA + acetyl phosphate(2-) <=> acetyl-CoA(4-) + phosphate | intracellular | 2.3.1.8 | - | -
Succinate:ubiquinone oxidoreductase | succinate(2-) + Ubiquinone <=> Ubiquinol + fumarate(2-) | intracellular | 1.3.5.1 | tfrB [Mhun_3052] or tfrA [Mhun_3053] | -

Subsystem: Pyruvate metabolism